Path2Models BMID000000142341: Glycerolipid metabolism
Organism: Escherichia coli OR:K5:H- (strain ABU 83972)
13 reactions and 21 genes.
The model assigns no subsystems; reactions are grouped by the KEGG pathway of their KEGG reaction, so a group may be only a fragment of its pathway. Arrows are two-way because the pipeline did not curate directions.

reaction | equation | compartment | EC | gene rule | PMID
MNXR2756_i: ATP:(R)-glycerate 3-phosphotransferase | H(+) + 3-phospho-D-glycerate + ADP <=> D-glycerate + ATP | intracellular | 2.7.1.31 | ECABU_c05930 or ECABU_c35370 or MetaCyc_GI9N_580_MONOMER or MetaCyc_GI9N_3443_MONOMER | -
MNXR2740_i: D-Glyceraldehyde:NAD+ oxidoreductase | H2O + D-glyceraldehyde + NAD(+) <=> 2 H(+) + NADH(2-) + D-glycerate | intracellular | 1.2.1.3 | MetaCyc_GI9N_1715_MONOMER | -
MNXR2755_i: glycerol:NAD+ 2-oxidoreductase | H(+) + NADH(2-) + glycerone <=> NAD(+) + alditol | intracellular | 1.1.1.1, 1.1.1.14, 1.1.1.287, 1.1.1.6, 1.1.99.22 | ECABU_c44570 or MetaCyc_GI9N_4340_MONOMER | -
MNXR2771_i: ATP:glycerol 3-phosphotransferase | H(+) + sn-glycerol 3-phosphate(2-) + ADP <=> ATP + alditol | intracellular | 2.7.1.30 | ECABU_c44320 or MetaCyc_GI9N_4315_MONOMER | -
MNXR6857_i: glycerol:NADP+ 2-oxidoreductase (glycerone-forming) | H(+) + glycerone + NADPH <=> NADP(+) + alditol | intracellular | 1.1.1.-, 1.1.1.156 | ECABU_c44570 | -
MNXR2452_i: sn-glycerol-3-phosphate phosphohydrolase | H2O + sn-glycerol 3-phosphate(2-) <=> alditol + phosphate | intracellular | 3.1.3.21 | ECABU_c44320 | -
MNXR1537_i: ATP:glycerone phosphotransferase | H(+) + ADP + glycerone phosphate <=> ATP + glycerone | intracellular | 2.7.1.29 | ECABU_c14700 or ECABU_c14710 | -
MNXR36039_i: Digalactosyl-diacylglycerol galactohydrolase | 3-[alpha-D-galactosyl-(1->6)-beta-D-galactosyl]-1,2-diacyl-sn-glycerol + H2O <=> D-galactopyranose + 1,2-diacyl-3-beta-D-galactosyl-sn-glycerol | intracellular | 3.2.1.22 | ECABU_c46720 | -
MNXR7806_i: acyl-CoA:1-acyl-sn-glycerol-3-phosphate 2-O-acyltransferase | a 1,2-diacylglycerol-3-phosphate + CoA <=> 1-acyl-sn-glycerol 3-phosphate + acyl-CoA | intracellular | 2.3.1.51 | ECABU_c34270 or MetaCyc_GI9N_3335_MONOMER | -
MNXR6027_i: acyl-CoA:sn-glycerol-3-phosphate 1-O-acyltransferase | CoA + 1-acyl-sn-glycerol 3-phosphate <=> acyl-CoA + sn-glycerol 3-phosphate(2-) | intracellular | 2.3.1.15 | ECABU_c13030 or ECABU_c34780 or ECABU_c45650 or MetaCyc_GI9N_4444_MONOMER | -
MNXR59776_i: Phosphatidylglycerol:membrane-derived-oligosaccharide-D-glucose glycerophosphotransferase | Diglucosyl-diacylglycerol + sn-glycerol 3-phosphate(2-) <=> Glycerophosphoglycoglycerolipid + 1,2-diacyl-sn-glycerol | intracellular | 2.7.8.20 | ECABU_c49920 | -
MNXR1417_i: ATP:1,2-diacylglycerol 3-phosphotransferase | H(+) + a 1,2-diacylglycerol-3-phosphate + ADP <=> ATP + 1,2-diacyl-sn-glycerol | intracellular | 2.7.1.107 | ECABU_c45660 or MetaCyc_GI9N_4445_MONOMER | -
MNXR4097_i: 1,2-diacyl-sn-glycerol 3-phosphate phosphohydrolase | 1,2-diacyl-sn-glycerol + phosphate <=> a 1,2-diacylglycerol-3-phosphate + H2O | intracellular | 3.1.3.4, 3.1.3.81 | ECABU_c45660 | -

Genes: ECABU_c05930, ECABU_c35370, MetaCyc_GI9N_580_MONOMER, MetaCyc_GI9N_3443_MONOMER, ECABU_c34270, MetaCyc_GI9N_3335_MONOMER, ECABU_c13030, ECABU_c34780, ECABU_c45650, MetaCyc_GI9N_4444_MONOMER, ECABU_c14700, ECABU_c14710, ECABU_c44320, MetaCyc_GI9N_4315_MONOMER, ECABU_c44570, MetaCyc_GI9N_4340_MONOMER, ECABU_c46720, ECABU_c49920, ECABU_c45660, MetaCyc_GI9N_4445_MONOMER, MetaCyc_GI9N_1715_MONOMER